Keratan sulfate degradation in Homo sapiens
Subsystem of Generic genome-scale metabolic model of Homo sapiens (QuantitativeBiology/ai-hackathon-humangem), a genome-scale metabolic model of Homo sapiens. It holds 76 reactions and 13 genes.

1. alpha-L-fucosidase (keratan sulfate I) (MAR07373), EC 3.2.1.51
   H2O + keratan sulfate I -> 6-deoxy-L-galactose + keratan sulfate I, degradation product 1  (extracellular)
   Genes: FUCA2 or FUCA1

2. alpha-L-fucosidase (keratan sulfate I) (MAR07375), EC 3.2.1.51
   H2O + keratan sulfate I -> 6-deoxy-L-galactose + keratan sulfate I, degradation product 1  (lysosome)
   Genes: FUCA2 or FUCA1

3. aspartylglucosaminidase (keratan sulfate I, degradation product 1) (MAR07376), EC 3.5.1.26
   H2O + keratan sulfate I, degradation product 1 -> [protein]-L-asparagine + keratan sulfate I, degradation product 2  (lysosome)
   Genes: AGA

4. endo-beta-N-acetylglucosaminidase (keratan sulfate I, degradation product 2) (MAR07377), EC 3.2.1.96
   H2O + keratan sulfate I, degradation product 2 -> keratan sulfate I, degradation product 3 + N-acetylglucosamine  (lysosome)
   Genes: ENGASE

5. N-acetylgalactosamine-6-sulfatase (keratan sulfate I, degradation product 3) (MAR07378), EC 3.1.6.4, 3.2.1.18, 3.2.1.23, 3.4.16.5
   H2O + keratan sulfate I, degradation product 3 -> keratan sulfate I, degradation product 4 + N-acetylneuraminate  (lysosome)
   Genes: CTSA and GALNS and GLB1 and NEU1

6. N-acetylgalactosamine-6-sulfatase (keratan sulfate I, degradation product 4) (MAR07379), EC 3.1.6.4, 3.2.1.18, 3.2.1.23, 3.4.16.5
   H2O + keratan sulfate I, degradation product 4 -> H+ + keratan sulfate I, degradation product 5 + sulfate  (lysosome)
   Genes: CTSA and GALNS and GLB1 and NEU1

7. N-acetylgalactosamine-6-sulfatase (keratan sulfate I, degradation product 5) (MAR07380), EC 3.1.6.4, 3.2.1.18, 3.2.1.23, 3.4.16.5
   2 H2O + keratan sulfate I, degradation product 5 -> 2 galactose + keratan sulfate I, degradation product 6  (lysosome)
   Genes: CTSA and GALNS and GLB1 and NEU1

8. glucosamine (N-acetyl)-6-sulfatase (keratan sulfate I, degradation product 6) (MAR07381), EC 3.1.6.14
   H2O + keratan sulfate I, degradation product 6 -> H+ + keratan sulfate I, degradation product 7 + sulfate  (lysosome)
   Genes: GNS

9. beta-N-acetylhexosaminidase (keratan sulfate I, degradation product 7) (MAR07383), EC 3.2.1.52
   2 H2O + keratan sulfate I, degradation product 7 -> keratan sulfate I, degradation product 8 + 2 N-acetylglucosamine  (lysosome)
   Genes: HEXB or HEXD or HEXA

10. N-acetylgalactosamine-6-sulfatase (keratan sulfate I, degradation product 8) (MAR07384), EC 3.1.6.4, 3.2.1.18, 3.2.1.23, 3.4.16.5
   H2O + keratan sulfate I, degradation product 8 -> galactose + keratan sulfate I, degradation product 9  (lysosome)
   Genes: CTSA and GALNS and GLB1 and NEU1

11. glucosamine (N-acetyl)-6-sulfatase (keratan sulfate I, degradation product 9) (MAR07385), EC 3.1.6.14
   H2O + keratan sulfate I, degradation product 9 -> H+ + keratan sulfate I, degradation product 10 + sulfate  (lysosome)
   Genes: GNS

12. beta-N-acetylhexosaminidase (keratan sulfate I, degradation product 10) (MAR07386), EC 3.2.1.52
   H2O + keratan sulfate I, degradation product 10 -> keratan sulfate I, degradation product 11 + N-acetylglucosamine  (lysosome)
   Genes: HEXB or HEXD or HEXA

13. N-acetylgalactosamine-6-sulfatase (keratan sulfate I, degradation product 11) (MAR07388), EC 3.1.6.4, 3.2.1.18, 3.2.1.23, 3.4.16.5
   H2O + keratan sulfate I, degradation product 11 -> galactose + keratan sulfate I, degradation product 12  (lysosome)
   Genes: CTSA and GALNS and GLB1 and NEU1

14. glucosamine (N-acetyl)-6-sulfatase (keratan sulfate I, degradation product 12) (MAR07389), EC 3.1.6.14
   H2O + keratan sulfate I, degradation product 12 -> H+ + keratan sulfate I, degradation product 13 + sulfate  (lysosome)
   Genes: GNS

15. beta-N-acetylhexosaminidase (keratan sulfate I, degradation product 13) (MAR07390), EC 3.2.1.52
   H2O + keratan sulfate I, degradation product 13 -> keratan sulfate I, degradation product 14 + N-acetylglucosamine  (lysosome)
   Genes: HEXB or HEXD or HEXA

16. N-acetylgalactosamine-6-sulfatase (keratan sulfate I, degradation product 14) (MAR07392), EC 3.1.6.4, 3.2.1.18, 3.2.1.23, 3.4.16.5
   H2O + keratan sulfate I, degradation product 14 -> galactose + keratan sulfate I, degradation product 15  (lysosome)
   Genes: CTSA and GALNS and GLB1 and NEU1

17. glucosamine (N-acetyl)-6-sulfatase (keratan sulfate I, degradation product 15) (MAR07393), EC 3.1.6.14
   H2O + keratan sulfate I, degradation product 15 -> H+ + keratan sulfate I, degradation product 16 + sulfate  (lysosome)
   Genes: GNS

18. beta-N-acetylhexosaminidase (keratan sulfate I, degradation product 16) (MAR07394), EC 3.2.1.52
   H2O + keratan sulfate I, degradation product 16 -> keratan sulfate I, degradation product 17 + N-acetylglucosamine  (lysosome)
   Genes: HEXB or HEXD or HEXA

19. N-acetylgalactosamine-6-sulfatase (keratan sulfate I, degradation product 17) (MAR07396), EC 3.1.6.4, 3.2.1.18, 3.2.1.23, 3.4.16.5
   H2O + keratan sulfate I, degradation product 17 -> galactose + keratan sulfate I, degradation product 18  (lysosome)
   Genes: CTSA and GALNS and GLB1 and NEU1

20. glucosamine (N-acetyl)-6-sulfatase (keratan sulfate I, degradation product 18) (MAR07397), EC 3.1.6.14
   H2O + keratan sulfate I, degradation product 18 -> H+ + keratan sulfate I, degradation product 19 + sulfate  (lysosome)
   Genes: GNS

21. beta-N-acetylhexosaminidase (keratan sulfate I, degradation product 19) (MAR07399), EC 3.2.1.52
   H2O + keratan sulfate I, degradation product 19 -> keratan sulfate I, degradation product 20 + N-acetylglucosamine  (lysosome)
   Genes: HEXB or HEXD or HEXA

22. N-acetylgalactosamine-6-sulfatase (keratan sulfate I, degradation product 20) (MAR07400), EC 3.1.6.4, 3.2.1.18, 3.2.1.23, 3.4.16.5
   H2O + keratan sulfate I, degradation product 20 -> galactose + keratan sulfate I, degradation product 21  (lysosome)
   Genes: CTSA and GALNS and GLB1 and NEU1

23. glucosamine (N-acetyl)-6-sulfatase (keratan sulfate I, degradation product 21) (MAR07401), EC 3.1.6.14
   H2O + keratan sulfate I, degradation product 21 -> H+ + keratan sulfate I, degradation product 22 + sulfate  (lysosome)
   Genes: GNS

24. beta-N-acetylhexosaminidase (keratan sulfate I, degradation product 22) (MAR07402), EC 3.2.1.52
   H2O + keratan sulfate I, degradation product 22 -> keratan sulfate I, degradation product 23 + N-acetylglucosamine  (lysosome)
   Genes: HEXB or HEXD or HEXA

25. N-acetylgalactosamine-6-sulfatase (keratan sulfate I, degradation product 23) (MAR07404), EC 3.1.6.4, 3.2.1.18, 3.2.1.23, 3.4.16.5
   H2O + keratan sulfate I, degradation product 23 -> galactose + keratan sulfate I, degradation product 24  (lysosome)
   Genes: CTSA and GALNS and GLB1 and NEU1

26. glucosamine (N-acetyl)-6-sulfatase (keratan sulfate I, degradation product 24) (MAR07405), EC 3.1.6.14
   H2O + keratan sulfate I, degradation product 24 -> H+ + keratan sulfate I, degradation product 25 + sulfate  (lysosome)
   Genes: GNS

27. beta-N-acetylhexosaminidase (keratan sulfate I, degradation product 25) (MAR07406), EC 3.2.1.52
   H2O + keratan sulfate I, degradation product 25 -> keratan sulfate I, degradation product 26 + N-acetylglucosamine  (lysosome)
   Genes: HEXB or HEXD or HEXA

28. N-acetylgalactosamine-6-sulfatase (keratan sulfate I, degradation product 26) (MAR07408), EC 3.1.6.4, 3.2.1.18, 3.2.1.23, 3.4.16.5
   H2O + keratan sulfate I, degradation product 26 -> galactose + keratan sulfate I, degradation product 27  (lysosome)
   Genes: CTSA and GALNS and GLB1 and NEU1

29. glucosamine (N-acetyl)-6-sulfatase (keratan sulfate I, degradation product 27) (MAR07409), EC 3.1.6.14
   H2O + keratan sulfate I, degradation product 27 -> H+ + keratan sulfate I, degradation product 28 + sulfate  (lysosome)
   Genes: GNS

30. beta-N-acetylhexosaminidase (keratan sulfate I, degradation product 28) (MAR07410), EC 3.2.1.52
   H2O + keratan sulfate I, degradation product 28 -> keratan sulfate I, degradation product 29 + N-acetylglucosamine  (lysosome)
   Genes: HEXB or HEXD or HEXA

31. N-acetylgalactosamine-6-sulfatase (keratan sulfate I, degradation product 29) (MAR07412), EC 3.1.6.4, 3.2.1.18, 3.2.1.23, 3.4.16.5
   H2O + keratan sulfate I, degradation product 29 -> galactose + keratan sulfate I, degradation product 30  (lysosome)
   Genes: CTSA and GALNS and GLB1 and NEU1

32. glucosamine (N-acetyl)-6-sulfatase (keratan sulfate I, degradation product 30) (MAR07413), EC 3.1.6.14
   H2O + keratan sulfate I, degradation product 30 -> H+ + keratan sulfate I, degradation product 31 + sulfate  (lysosome)
   Genes: GNS

33. beta-N-acetylhexosaminidase (keratan sulfate I, degradation product 31) (MAR07414), EC 3.2.1.52
   H2O + keratan sulfate I, degradation product 31 -> keratan sulfate I, degradation product 32 + N-acetylglucosamine  (lysosome)
   Genes: HEXB or HEXD or HEXA

34. N-acetylgalactosamine-6-sulfatase (keratan sulfate I, degradation product 32) (MAR07416), EC 3.1.6.4, 3.2.1.18, 3.2.1.23, 3.4.16.5
   H2O + keratan sulfate I, degradation product 32 -> galactose + keratan sulfate I, degradation product 33  (lysosome)
   Genes: CTSA and GALNS and GLB1 and NEU1

35. glucosamine (N-acetyl)-6-sulfatase (keratan sulfate I, degradation product 33) (MAR07417), EC 3.1.6.14
   H2O + keratan sulfate I, degradation product 33 -> H+ + keratan sulfate I, degradation product 34 + sulfate  (lysosome)
   Genes: GNS

36. beta-N-acetylhexosaminidase (keratan sulfate I, degradation product 34) (MAR07419), EC 3.2.1.52
   H2O + keratan sulfate I, degradation product 34 -> keratan sulfate I, degradation product 35 + N-acetylglucosamine  (lysosome)
   Genes: HEXB or HEXD or HEXA

37. N-acetylgalactosamine-6-sulfatase (keratan sulfate I, degradation product 35) (MAR07420), EC 3.1.6.4, 3.2.1.18, 3.2.1.23, 3.4.16.5
   H2O + keratan sulfate I, degradation product 35 -> galactose + keratan sulfate I, degradation product 36  (lysosome)
   Genes: CTSA and GALNS and GLB1 and NEU1

38. glucosamine (N-acetyl)-6-sulfatase (keratan sulfate I, degradation product 36) (MAR07421), EC 3.1.6.14
   H2O + keratan sulfate I, degradation product 36 -> H+ + keratan sulfate I, degradation product 37 + sulfate  (lysosome)
   Genes: GNS

39. beta-N-acetylhexosaminidase (keratan sulfate I, degradation product 37) (MAR07422), EC 3.2.1.52
   H2O + keratan sulfate I, degradation product 37 -> keratan sulfate I, degradation product 38 + N-acetylglucosamine  (lysosome)
   Genes: HEXB or HEXD or HEXA

40. N-acetylgalactosamine-6-sulfatase (keratan sulfate I, degradation product 38) (MAR07424), EC 3.1.6.4, 3.2.1.18, 3.2.1.23, 3.4.16.5
   H2O + keratan sulfate I, degradation product 38 -> galactose + keratan sulfate I, degradation product 39  (lysosome)
   Genes: CTSA and GALNS and GLB1 and NEU1

41. beta-N-acetylhexosaminidase (keratan sulfate I, degradation product 39) (MAR07425), EC 3.2.1.52
   H2O + keratan sulfate I, degradation product 39 -> keratan sulfate I, degradation product 40 + N-acetylglucosamine  (lysosome)
   Genes: HEXB or HEXD or HEXA

42. N-acetylgalactosamine-6-sulfatase (keratan sulfate I, degradation product 40) (MAR07426), EC 3.1.6.4, 3.2.1.18, 3.2.1.23, 3.4.16.5
   H2O + keratan sulfate I, degradation product 40 -> galactose + keratan sulfate I, degradation product 41  (lysosome)
   Genes: CTSA and GALNS and GLB1 and NEU1

43. beta-N-acetylhexosaminidase (keratan sulfate I, degradation product 41) (MAR07427), EC 3.2.1.52
   H2O + keratan sulfate I, degradation product 41 -> (alpha-D-mannosyl)2-beta-D-mannosyl-N-acetylglucosamine + N-acetylglucosamine  (lysosome)
   Genes: HEXB or HEXD or HEXA

44. beta-N-acetylhexosaminidase (keratan sulfate I, degradation product 36) (MAR07423), EC 3.2.1.52
   2 H2O + keratan sulfate I, degradation product 36 -> H+ + keratan sulfate I, degradation product 38 + N-acetylglucosamine + sulfate  (lysosome)
   Genes: HEXB or HEXD or HEXA

45. beta-N-acetylhexosaminidase (keratan sulfate I, degradation product 33) (MAR07418), EC 3.2.1.52
   2 H2O + keratan sulfate I, degradation product 33 -> H+ + keratan sulfate I, degradation product 35 + N-acetylglucosamine + sulfate  (lysosome)
   Genes: HEXB or HEXD or HEXA

46. beta-N-acetylhexosaminidase (keratan sulfate I, degradation product 30) (MAR07415), EC 3.2.1.52
   2 H2O + keratan sulfate I, degradation product 30 -> H+ + keratan sulfate I, degradation product 32 + N-acetylglucosamine + sulfate  (lysosome)
   Genes: HEXB or HEXD or HEXA

47. beta-N-acetylhexosaminidase (keratan sulfate I, degradation product 27) (MAR07411), EC 3.2.1.52
   2 H2O + keratan sulfate I, degradation product 27 -> H+ + keratan sulfate I, degradation product 29 + N-acetylglucosamine + sulfate  (lysosome)
   Genes: HEXB or HEXD or HEXA

48. beta-N-acetylhexosaminidase (keratan sulfate I, degradation product 24) (MAR07407), EC 3.2.1.52
   2 H2O + keratan sulfate I, degradation product 24 -> H+ + keratan sulfate I, degradation product 26 + N-acetylglucosamine + sulfate  (lysosome)
   Genes: HEXB or HEXD or HEXA

49. beta-N-acetylhexosaminidase (keratan sulfate I, degradation product 21) (MAR07403), EC 3.2.1.52
   2 H2O + keratan sulfate I, degradation product 21 -> H+ + keratan sulfate I, degradation product 23 + N-acetylglucosamine + sulfate  (lysosome)
   Genes: HEXB or HEXD or HEXA

50. beta-N-acetylhexosaminidase (keratan sulfate I, degradation product 18) (MAR07398), EC 3.2.1.52
   2 H2O + keratan sulfate I, degradation product 18 -> H+ + keratan sulfate I, degradation product 20 + N-acetylglucosamine + sulfate  (lysosome)
   Genes: HEXB or HEXD or HEXA

51. beta-N-acetylhexosaminidase (keratan sulfate I, degradation product 15) (MAR07395), EC 3.2.1.52
   2 H2O + keratan sulfate I, degradation product 15 -> H+ + keratan sulfate I, degradation product 17 + N-acetylglucosamine + sulfate  (lysosome)
   Genes: HEXB or HEXD or HEXA

52. beta-N-acetylhexosaminidase (keratan sulfate I, degradation product 12) (MAR07391), EC 3.2.1.52
   2 H2O + keratan sulfate I, degradation product 12 -> H+ + keratan sulfate I, degradation product 14 + N-acetylglucosamine + sulfate  (lysosome)
   Genes: HEXB or HEXD or HEXA

53. beta-N-acetylhexosaminidase (keratan sulfate I, degradation product 9) (MAR07387), EC 3.2.1.52
   2 H2O + keratan sulfate I, degradation product 9 -> H+ + keratan sulfate I, degradation product 11 + N-acetylglucosamine + sulfate  (lysosome)
   Genes: HEXB or HEXD or HEXA

54. beta-N-acetylhexosaminidase (keratan sulfate I, degradation product 6) (MAR07382), EC 3.2.1.52
   3 H2O + keratan sulfate I, degradation product 6 -> H+ + keratan sulfate I, degradation product 8 + 2 N-acetylglucosamine + sulfate  (lysosome)
   Genes: HEXB or HEXD or HEXA

55. N-acetylgalactosamine-6-sulfatase (keratan sulfate II (core 2-linked)) (MAR07455), EC 3.1.6.4, 3.2.1.18, 3.2.1.23, 3.4.16.5
   H2O + keratan sulfate II (core 2-linked) -> keratan sulfate II (core 2-linked), degradation product 1 + N-acetylneuraminate  (lysosome)
   Genes: CTSA and GALNS and GLB1 and NEU1

56. N-acetylgalactosamine-6-sulfatase (MAR07456), EC 3.1.6.4, 3.2.1.18, 3.2.1.23, 3.4.16.5
   H2O + keratan sulfate II (core 2-linked), degradation product 1 -> H+ + keratan sulfate II (core 2-linked), degradation product 2 + sulfate  (lysosome)
   Genes: CTSA and GALNS and GLB1 and NEU1

57. N-acetylgalactosamine-6-sulfatase (MAR07457), EC 3.1.6.4, 3.2.1.18, 3.2.1.23, 3.4.16.5
   2 H2O + keratan sulfate II (core 2-linked), degradation product 2 -> 2 galactose + keratan sulfate II (core 2-linked), degradation product 3  (lysosome)
   Genes: CTSA and GALNS and GLB1 and NEU1

58. glucosamine (N-acetyl)-6-sulfatase (MAR07458), EC 3.1.6.14
   H2O + keratan sulfate II (core 2-linked), degradation product 3 -> H+ + keratan sulfate II (core 2-linked), degradation product 4 + sulfate  (lysosome)
   Genes: GNS

59. beta-N-acetylhexosaminidase (keratan sulfate II) (MAR07460), EC 3.2.1.52
   H2O + keratan sulfate II (core 2-linked), degradation product 4 -> keratan sulfate II (core 2-linked), degradation product 5 + N-acetylglucosamine  (lysosome)
   Genes: HEXB or HEXD or HEXA

60. N-acetylgalactosamine-6-sulfatase (MAR07461), EC 3.1.6.4, 3.2.1.18, 3.2.1.23, 3.4.16.5
   H2O + keratan sulfate II (core 2-linked), degradation product 5 -> galactose + keratan sulfate II (core 2-linked), degradation product 6  (lysosome)
   Genes: CTSA and GALNS and GLB1 and NEU1

61. beta-N-acetylhexosaminidase (keratan sulfate II) (MAR07462), EC 3.2.1.52
   2 H2O + keratan sulfate II (core 2-linked), degradation product 6 -> H+ + keratan sulfate II (core 2-linked), degradation product 8 + N-acetylglucosamine + sulfate  (lysosome)
   Genes: HEXB or HEXD or HEXA

62. N-acetylgalactosamine-6-sulfatase (MAR07465), EC 3.1.6.4, 3.2.1.18, 3.2.1.23, 3.4.16.5
   H2O + keratan sulfate II (core 2-linked), degradation product 8 -> galactose + keratan sulfate II (core 2-linked), degradation product 9  (lysosome)
   Genes: CTSA and GALNS and GLB1 and NEU1

63. beta-N-acetylhexosaminidase (keratan sulfate II) (MAR07466), EC 3.2.1.52
   H2O + keratan sulfate II (core 2-linked), degradation product 9 -> F1alpha + N-acetylglucosamine  (lysosome)
   Genes: HEXB or HEXD or HEXA

64. N-acetylgalactosamine-6-sulfatase (F1alpha) (MAR07467), EC 3.1.6.4, 3.2.1.18, 3.2.1.23, 3.4.16.5
   F1alpha + H2O -> core 6 + galactose  (lysosome)
   Genes: CTSA and GALNS and GLB1 and NEU1

65. core 6 hydrolysis (MAR07468)
   core 6 + H2O -> N-acetylglucosamine + Tn-antigen  (lysosome)

66. N-Acetylgalactosaminidase, Alpha- (MAR01524), EC 3.2.1.49
   H+ + Tn-antigen + UDP -> UDP-N-acetyl-D-galactosamine + Protein-Linked Serine Or Threonine Residue (O-Glycosylation Site)  (lysosome)
   Genes: NAGA
   Evidence: PMID 2174888, 2551294

67. alpha-N-acetylgalactosaminidase (Tn-antigen) (MAR07469), EC 3.2.1.49
   H+ + Tn-antigen + UDP -> [protein]-L-serine + UDP-N-acetyl-D-galactosamine  (lysosome)
   Genes: NAGA

68. glucosamine (N-acetyl)-6-sulfatase (MAR07463), EC 3.1.6.14
   H2O + keratan sulfate II (core 2-linked), degradation product 6 -> H+ + keratan sulfate II (core 2-linked), degradation product 7 + sulfate  (lysosome)
   Genes: GNS

69. beta-N-acetylhexosaminidase (keratan sulfate II) (MAR07464), EC 3.2.1.52
   H2O + keratan sulfate II (core 2-linked), degradation product 7 -> keratan sulfate II (core 2-linked), degradation product 8 + N-acetylglucosamine  (lysosome)
   Genes: HEXB or HEXD or HEXA

70. beta-N-acetylhexosaminidase (keratan sulfate II) (MAR07459), EC 3.2.1.52
   2 H2O + keratan sulfate II (core 2-linked), degradation product 3 -> H+ + keratan sulfate II (core 2-linked), degradation product 5 + N-acetylglucosamine + sulfate  (lysosome)
   Genes: HEXB or HEXD or HEXA

71. N-acetylgalactosamine-6-sulfatase (keratan sulfate II (core 4-linked)) (MAR07484), EC 3.1.6.4, 3.2.1.18, 3.2.1.23, 3.4.16.5
   H2O + keratan sulfate II (core 4-linked) -> keratan sulfate II (core 4-linked), degradation product 1 + N-acetylneuraminate  (lysosome)
   Genes: CTSA and GALNS and GLB1 and NEU1

72. N-acetylgalactosamine-6-sulfatase (MAR07485), EC 3.1.6.4, 3.2.1.18, 3.2.1.23, 3.4.16.5
   H2O + keratan sulfate II (core 4-linked), degradation product 1 -> H+ + keratan sulfate II (core 4-linked), degradation product 2 + sulfate  (lysosome)
   Genes: CTSA and GALNS and GLB1 and NEU1

73. N-acetylgalactosamine-6-sulfatase (MAR07486), EC 3.1.6.4, 3.2.1.18, 3.2.1.23, 3.4.16.5
   2 H2O + keratan sulfate II (core 4-linked), degradation product 2 -> 2 galactose + keratan sulfate II (core 4-linked), degradation product 3  (lysosome)
   Genes: CTSA and GALNS and GLB1 and NEU1

74. glucosamine (N-acetyl)-6-sulfatase (MAR07487), EC 3.1.6.14
   H2O + keratan sulfate II (core 4-linked), degradation product 3 -> H+ + keratan sulfate II (core 4-linked), degradation product 4 + sulfate  (lysosome)
   Genes: GNS

75. beta-N-acetylhexosaminidase (keratan sulfate II) (MAR07489), EC 3.2.1.52
   2 H2O + keratan sulfate II (core 4-linked), degradation product 4 -> keratan sulfate II (core 2-linked), degradation product 5 + 2 N-acetylglucosamine  (lysosome)
   Genes: HEXB or HEXD or HEXA

76. beta-N-acetylhexosaminidase (keratan sulfate II) (MAR07488), EC 3.2.1.52
   3 H2O + keratan sulfate II (core 4-linked), degradation product 3 -> H+ + keratan sulfate II (core 2-linked), degradation product 5 + 2 N-acetylglucosamine + sulfate  (lysosome)
   Genes: HEXB or HEXD or HEXA